One subsystem of PlantCoreMetabolism v2.0.0 (cropsinsilico/tissue-specific-FBA-models), a genome-scale metabolic model of an organism or community that the file does not name: 7 reactions.

- PHOSPHO-ENOL-PYRUVATE + ERYTHROSE-4P + H2O -> 3-DEOXY-D-ARABINO-HEPTULOSONATE-7-P + Pi in the plastid. DAHPSYN-RXN:2-dehydro-3-deoxyphosphoheptonate aldolase (EC 2.5.1.54), no gene assigned.
- 3-DEOXY-D-ARABINO-HEPTULOSONATE-7-P -> 5-Dehydroquinate + Pi in the plastid. 3-DEHYDROQUINATE-SYNTHASE-RXN:NIL (EC 4.2.3.4), no gene assigned.
- 5-Dehydroquinate -> H+ + H2O + 3-DEHYDRO-SHIKIMATE in the plastid. 3-DEHYDROQUINATE-DEHYDRATASE-RXN:NIL (EC 4.2.1.10), no gene assigned.
- 3-DEHYDRO-SHIKIMATE + NADPH + 2 H+ -> NADP + Shikimate in the plastid. SHIKIMATE-5-DEHYDROGENASE-RXN:Shikimate 5-dehydrogenase (EC 1.1.1.25), no gene assigned.
- 0.1 aATP + Shikimate + 0.9 ATP -> SHIKIMATE-5P + 0.2 aADP + 0.8 ADP + 0.9 H+ in the plastid. SHIKIMATE-KINASE-RXN:shikimate-kinase (EC 2.7.1.71), no gene assigned.
- PHOSPHO-ENOL-PYRUVATE + SHIKIMATE-5P -> 3-ENOLPYRUVYL-SHIKIMATE-5P + Pi in the plastid. 2.5.1.19-RXN:NIL, no gene assigned.
- 3-ENOLPYRUVYL-SHIKIMATE-5P -> Chorismate + Pi in the plastid. CHORISMATE-SYNTHASE-RXN:Chorismate synthase (EC 4.2.3.5), no gene assigned.

Subsystem: chorismatebiosynthesis